gapfilled (petemeng/metagenomics-best-practices): Membrane Lipid Metabolism
Organism: an organism or community that the file does not name
30 reactions and 11 genes.
The model file names no subsystems; reactions are grouped by the subsystem or pathway that their identifiers have in BiGG, VMH, KEGG or MetaCyc, so a group may be only a fragment of its pathway.

1. Acetyl-CoA C-acetyltransferase, EC 2.3.1.9
   2 Acetyl-CoA <-> Acetoacetyl-CoA + CoA  (cytosol)
   Genes: SGB_002__k141_18579_16 or SGB_002__k141_56029_11

2. Acetyl-CoA C-acyltransferase (butanoyl-CoA) (r), EC 2.3.1.16, 2.3.1.9
   Acetyl-CoA + Butanoyl-CoA <-> 3-Oxohexanoyl-CoA + CoA  (cytosol)
   Genes: SGB_002__k141_18579_16

3. 3-hydroxyacyl-CoA dehydrogenase (3-oxohexanoyl-CoA), EC 1.1.1.211, 1.1.1.35
   3-Oxohexanoyl-CoA + H+ + NADH <-> (S)-3-Hydroxyhexanoyl-CoA + NAD+  (cytosol)
   Genes: SGB_002__k141_18579_15

4. 3-hydroxyacyl-CoA dehydratase (3-hydroxyhexanoyl-CoA), EC 4.2.1.17, 4.2.1.74
   (S)-3-Hydroxyhexanoyl-CoA <-> H2O + Trans-Hex-2-enoyl-CoA  (cytosol)

5. Acyl-CoA dehydrogenase (hexanoyl-CoA), EC 1.3.99.3
   FAD + Hexanoyl-CoA (n-C6:0CoA) <-> FADH2 + Trans-Hex-2-enoyl-CoA  (cytosol)
   Genes: SGB_002__k141_30242_3

6. Acetyl-CoA C-acyltransferase (hexanoyl-CoA) (r), EC 2.3.1.9
   Acetyl-CoA + Hexanoyl-CoA (n-C6:0CoA) <-> 3-Oxooctanoyl-CoA + CoA  (cytosol)
   Genes: SGB_002__k141_18579_16

7. 3-hydroxyacyl-CoA dehydrogenase (3-oxooctanoyl-CoA), EC 1.1.1.211, 1.1.1.35
   3-Oxooctanoyl-CoA + H+ + NADH <-> (S)-3-Hydroxyoctanoyl-CoA + NAD+  (cytosol)
   Genes: SGB_002__k141_18579_15

8. 3-hydroxyacyl-CoA dehydratase (3-hydroxyoctanoyl-CoA), EC 4.2.1.17, 4.2.1.74
   (S)-3-Hydroxyoctanoyl-CoA <-> H2O + Trans-Oct-2-enoyl-CoA  (cytosol)

9. Acyl-CoA dehydrogenase (octanoyl-CoA), EC 1.3.3.6, 1.3.8.7, 1.3.8.8, 1.3.99.-, 1.3.99.3
   FAD + Octanoyl-CoA (n-C8:0CoA) <-> FADH2 + Trans-Oct-2-enoyl-CoA  (cytosol)
   Genes: SGB_002__k141_30242_3

10. Acetyl-CoA C-acyltransferase (octanoyl-CoA) (r), EC 2.3.1.16, 2.3.1.9
   Acetyl-CoA + Octanoyl-CoA (n-C8:0CoA) <-> 3-Oxodecanoyl-CoA + CoA  (cytosol)
   Genes: SGB_002__k141_18579_16

11. 3-hydroxyacyl-CoA dehydrogenase (3-oxodecanoyl-CoA), EC 1.1.1.211, 1.1.1.35
   3-Oxodecanoyl-CoA + H+ + NADH <-> (S)-3-Hydroxydecanoyl-CoA + NAD+  (cytosol)
   Genes: SGB_002__k141_18579_15

12. 3-hydroxyacyl-CoA dehydratase (3-hydroxydecanoyl-CoA), EC 4.2.1.17, 4.2.1.74
   (S)-3-Hydroxydecanoyl-CoA <-> Trans-Dec-2-enoyl-CoA + H2O  (cytosol)

13. Acyl-CoA dehydrogenase (decanoyl-CoA), EC 1.3.99.3
   Decanoyl-CoA (n-C10:0CoA) + FAD <-> Trans-Dec-2-enoyl-CoA + FADH2  (cytosol)
   Genes: SGB_002__k141_30242_3

14. Acetyl-CoA C-acyltransferase (decanoyl-CoA) (r), EC 2.3.1.9
   Acetyl-CoA + Decanoyl-CoA (n-C10:0CoA) <-> 3-Oxododecanoyl-CoA + CoA  (cytosol)
   Genes: SGB_002__k141_18579_16

15. 3-hydroxyacyl-CoA dehydrogenase (3-oxododecanoyl-CoA), EC 1.1.1.211, 1.1.1.35
   3-Oxododecanoyl-CoA + H+ + NADH <-> (S)-3-Hydroxydodecanoyl-CoA + NAD+  (cytosol)
   Genes: SGB_002__k141_18579_15

16. Acetyl-CoA C-acyltransferase (dodecanoyl-CoA) (r), EC 2.3.1.16, 2.3.1.9
   Acetyl-CoA + Dodecanoyl-CoA (n-C12:0CoA) <-> 3-Oxotetradecanoyl-CoA + CoA  (cytosol)

17. 3-hydroxyacyl-CoA dehydrogenase (3-oxotetradecanoyl-CoA), EC 1.1.1.211, 1.1.1.35
   3-Oxotetradecanoyl-CoA + H+ + NADH <-> (S)-3-Hydroxytetradecanoyl-CoA + NAD+  (cytosol)
   Genes: SGB_002__k141_18579_15

18. 3-hydroxyacyl-CoA dehydratase (3-hydroxytetradecanoyl-CoA), EC 4.2.1.17, 4.2.1.74
   (S)-3-Hydroxytetradecanoyl-CoA <-> H2O + Trans-Tetradec-2-enoyl-CoA  (cytosol)

19. Acyl-CoA dehydrogenase (tetradecanoyl-CoA), EC 1.3.3.6, 1.3.8.7, 1.3.8.8, 1.3.8.9, 1.3.99.-, 1.3.99.3
   FAD + Tetradecanoyl-CoA (n-C14:0CoA) <-> FADH2 + Trans-Tetradec-2-enoyl-CoA  (cytosol)
   Genes: SGB_002__k141_30242_3

20. 3-cis-2-trans-enoyl-CoA isomerase, EC 5.3.3.8
   Tetradecenoyl-CoA (n-C14:1CoA) <-> Trans-Tetradec-2-enoyl-CoA  (cytosol)

21. Acetyl-CoA C-acyltransferase (tetradecanoyl-CoA) (r), EC 2.3.1.155, 2.3.1.16, 2.3.1.9
   Acetyl-CoA + Tetradecanoyl-CoA (n-C14:0CoA) <-> 3-Oxohexadecanoyl-CoA + CoA  (cytosol)
   Genes: SGB_002__k141_18579_16

22. 3-hydroxyacyl-CoA dehydrogenase (3-oxohexadecanoyl-CoA), EC 1.1.1.211, 1.1.1.35
   3-Oxohexadecanoyl-CoA + H+ + NADH <-> (S)-3-Hydroxyhexadecanoyl-CoA + NAD+  (cytosol)
   Genes: SGB_002__k141_18579_15

23. Acetyl-CoA carboxylase, EC 6.4.1.2
   Acetyl-CoA + ATP + Bicarbonate -> ADP + H+ + Malonyl CoA + Phosphate  (cytosol)
   Genes: (SGB_002__k141_21507_15 and SGB_002__k141_21507_57 and SGB_002__k141_29181_60) or (SGB_002__k141_21507_57 and SGB_002__k141_21507_58 and SGB_002__k141_29181_60) or (SGB_002__k141_21507_15 and SGB_002__k141_21507_57 and SGB_002__k141_21507_58 and SGB_002__k141_29181_60)

24. Malonyl-CoA-ACP transacylase, EC 2.3.1.-, 2.3.1.0, 2.3.1.39, 2.3.1.85, 2.3.1.86
   Acyl carrier protein + Malonyl CoA <-> CoA + Malonyl-[acyl-carrier protein]  (cytosol)
   Genes: SGB_002__k141_45374_16 or (SGB_002__k141_45374_16 and SGB_002__k141_45374_19)

25. Acyl-CoA dehydrogenase (butanoyl-CoA), EC 1.3.3.6, 1.3.8.1, 1.3.8.7, 1.3.99.-, 1.3.99.3
   Butanoyl-CoA + FAD -> Crotonoyl-CoA + FADH2  (cytosol)
   Genes: SGB_002__k141_30242_3

26. Acyl-CoA dehydrogenase (dodecanoyl-CoA), EC 1.3.3.6, 1.3.8.7, 1.3.8.8, 1.3.99.-, 1.3.99.3
   Dodecanoyl-CoA (n-C12:0CoA) + FAD <-> Trans-Dodec-2-enoyl-CoA + FADH2  (cytosol)
   Genes: SGB_002__k141_30242_3

27. Acyl-CoA dehydrogenase (hexadecanoyl-CoA), EC 1.3.3.6, 1.3.8.7, 1.3.8.8, 1.3.8.9, 1.3.99.-, 1.3.99.3
   FAD + Palmitoyl-CoA (n-C16:0CoA) <-> FADH2 + Trans-Hexadec-2-enoyl-CoA  (cytosol)
   Genes: SGB_002__k141_30242_3

28. Acyl-CoA dehydrogenase (octadecanoyl-CoA)
   FAD + Stearoyl-CoA (n-C18:0CoA) <-> FADH2 + Trans-Octadec-2-enoyl-CoA  (cytosol)
   Genes: SGB_002__k141_30242_3

29. Acetyl-CoA:oxalate CoA-transferase
   Acetyl-CoA + Oxalate <-> Acetate + Oxalyl-CoA  (cytosol)
   Genes: SGB_002__k141_3299_12

30. 3-hydroxyacyl-CoA dehydratase (3-hydroxypentanoyl-CoA)
   3-Hydroxypentoyl-CoA <-> H2O + Pent-2-enoyl-CoA  (cytosol)